One subsystem of AGORA 1.03 Clostridium botulinum A str. ATCC 3502, a genome-scale metabolic model of Clostridium botulinum A str. ATCC 3502: 19 reactions and 26 genes.

reaction | equation | compartment | EC | gene rule | PMID
aldehyde dehydrogenase (aminoacetaldehyde, nad[c]) | Aminoacetaldehyde + H2O + NAD+ <=> Glycine + 2 H+ + NADH | cytosol | - | g.1398.peg.472 | -
acetate kinase | acetate + ATP <=> Acetyl phosphate + ADP | cytosol | 2.7.2.1, 2.7.2.15 | g.1398.peg.1006 | -
phosphotransacetylase | Acetyl-CoA + phosphate <=> Acetyl phosphate + CoA | cytosol | 2.3.1.8 | g.1398.peg.1576 | -
alcohol dehydrogenase (glycerol) | D-Glyceraldehyde + H+ + NADH <=> Glycerol + NAD+ | cytosol | 1.1.1.21, 1.1.1.72 | g.1398.peg.1921 or g.1398.peg.2506 | -
alcohol dehydrogenase (butanol) | butanol + NAD+ <=> Butanal + H+ + NADH | cytosol | 1.1.1, 1.1.1.- | g.1398.peg.520 and unknown gene | -
Hydroxyacylglutathione Hydrolase | H2O + (R)-S-lactoylglutathionate(1-) => Reduced glutathione + H+ + (R)-lactate | cytosol | 3.1.2.6 | g.1398.peg.2916 | -
D-Lactate dehydrogenase irreversible | 2 Ferricytochrome c + (R)-lactate => 2 Ferrocytochrome C + 2 H+ + pyruvate | cytosol | - | g.1398.peg.2513 or g.1398.peg.2132 | -
D-Lactate Dehydrogenase | (R)-lactate + NAD+ <=> H+ + NADH + pyruvate | cytosol | 1.1.1.28 | (g.1398.peg.2132 or g.1398.peg.2513) or (g.1398.peg.2513 or g.1398.peg.2132) | -
pyruvate formate lyase | CoA + pyruvate => Acetyl-CoA + Formate | cytosol | 2.3.1.54 | (g.1398.peg.2064 or g.1398.peg.2029 or g.1398.peg.1687) or (g.1398.peg.2185 or g.1398.peg.1042 or g.1398.peg.2485) | -
acetaldehyde dehydrogenase (acetylating) | acetaldehyde + CoA + NAD+ <=> Acetyl-CoA + H+ + NADH | cytosol | 1.2.1.10 | g.1398.peg.1799 or g.1398.peg.2506 or g.1398.peg.1356 | -
Acetyl-CoA:carbon-dioxide ligase (ADP-forming) | Acetyl-CoA + Carboxybiotin-carboxyl-carrier protein => Holocarboxylase (biotin covalent bound to Lys residue of apoC) + Malonyl-CoA | cytosol | - | g.1398.peg.2282 and g.1398.peg.2623 | -
Pyruvate-flavodoxin oxidoreductase (EC 1.2.7.-) | Acetyl-CoA + CO2 + Reduced ferredoxin <=> CoA + Oxidized ferredoxin + H+ + pyruvate | cytosol | - | g.1398.peg.11 or g.1398.peg.1789 | -
D-lactate dehydrogenase | (R)-lactate + Ubiquinone-8 => pyruvate + Ubiquinol-8 | cytosol | - | g.1398.peg.2513 or g.1398.peg.2132 | -
S lactate acetaldehyde lyase formate forming, irreversible | (S)-lactate => acetaldehyde + Formate | cytosol | - | g.1398.peg.464 | -
L-Lactate dehydrogenase, irreversible | 2 Ferricytochrome c + (S)-lactate => 2 Ferrocytochrome C + 2 H+ + pyruvate | cytosol | - | g.1398.peg.232 | -
L-Lactate dehydrogenase (ubiquinone) | (S)-lactate + Ubiquinone-8 => pyruvate + Ubiquinol-8 | cytosol | 1.1.2.3 | g.1398.peg.232 | -
L-Lactate dehydrogenase (menaquinone) | (S)-lactate + Menaquinone 8 => Menaquinol 8 + pyruvate | cytosol | 1.1.2.3 | g.1398.peg.232 | -
Malic Enzyme (NADP) | (S)-malate(2-) + NADP+ => CO2 + NADPH + pyruvate | cytosol | 1.1.1.40 | g.1398.peg.1896 or g.1398.peg.1646 | -
Pyrophosphate:acetate phosphotransferase | acetate + Diphosphate => Acetyl phosphate + phosphate | cytosol | - | g.1398.peg.1086 | -

Subsystem: Pyruvate metabolism